One subsystem of model_uvarum (saranicolesousa/S4WC), a genome-scale metabolic model of an organism or community that the file does not name: 31 reactions and 18 genes.
The model file names no subsystems; reactions are grouped by the subsystem or pathway that their identifiers have in BiGG, VMH, KEGG or MetaCyc, so a group may be only a fragment of its pathway.

reaction | equation | compartment | EC | gene rule | PMID
Episterol ester hydrolase  yeast specific  extracellular | 0.01 Episterol ester + H2O -> 0.01 Episterol + H+ + 0.02 Hexadecanoate (n-C16:0) + 0.655 Hexadecenoate (n-C16:1) + 0.01 Hexacosanoate + 0.03 Octadecanoate (n-C18:0) + 0.27 Octadecenoate (n-C18:1) + 0.015 Tetradecanoate (n-C14:0) | extracellular space | - | YEH1 [GMM40927.1] | -
Ergosterol ester hydrolase  yeast specific  extracellular | 0.01 Ergosterol ester + H2O -> 0.01 Ergosterol + H+ + 0.02 Hexadecanoate (n-C16:0) + 0.655 Hexadecenoate (n-C16:1) + 0.01 Hexacosanoate + 0.03 Octadecanoate (n-C18:0) + 0.27 Octadecenoate (n-C18:1) + 0.015 Tetradecanoate (n-C14:0) | extracellular space | - | YEH1 [GMM40927.1] | -
Fecosterol ester hydrolase  yeast specific  extracellular | 0.01 Fecosterol + H2O -> 0.01 Fecosterol + H+ + 0.02 Hexadecanoate (n-C16:0) + 0.655 Hexadecenoate (n-C16:1) + 0.01 Hexacosanoate + 0.03 Octadecanoate (n-C18:0) + 0.27 Octadecenoate (n-C18:1) + 0.015 Tetradecanoate (n-C14:0) | extracellular space | - | YEH1 [GMM40927.1] | -
Lanosterol ester hydrolase  yeast specific  extracellular | H2O + 0.01 Lanosterol ester -> H+ + 0.02 Hexadecanoate (n-C16:0) + 0.655 Hexadecenoate (n-C16:1) + 0.01 Hexacosanoate + 0.01 Lanosterol + 0.03 Octadecanoate (n-C18:0) + 0.27 Octadecenoate (n-C18:1) + 0.015 Tetradecanoate (n-C14:0) | extracellular space | - | YEH1 [GMM40927.1] | -
Lanosterol synthase | (S)-2,3-Epoxysqualene -> Lanosterol | cytosol | 5.4.99.7 | ERG7 [GMM40958.1] | -
Acyl CoAlanosterol acyltransferase  yeast specific | 0.655 Hexadecenoyl-CoA (n-C16:1) + 0.01 Hexacosanoyl-CoA + 0.01 Lanosterol + 0.27 Octadecenoyl-CoA (n-C18:1CoA) + 0.02 Palmitoyl-CoA (n-C16:0) + 0.03 Stearoyl-CoA (n-C18:0) + 0.015 Tetradecanoyl-CoA (n-C14:0CoA) -> Coenzyme A + 0.01 Lanosterol ester | cytosol | - | ARE1 [GMM41159.1] | -
Lanosterol ester hydrolase  yeast specific | H2O + 0.01 Lanosterol ester -> H+ + 0.02 Hexadecanoate (n-C16:0) + 0.655 Hexadecenoate (n-C16:1) + 0.01 Hexacosanoate + 0.01 Lanosterol + 0.03 Octadecanoate (n-C18:0) + 0.27 Octadecenoate (n-C18:1) + 0.015 Tetradecanoate (n-C14:0) | cytosol | - | TGL1 [GMM40268.1] or YEH1 [GMM40927.1] | -
Cytochrome P450 lanosterol 14 alpha demethylase  NAD | 2 H+ + Lanosterol + 3 Nicotinamide adenine dinucleotide - reduced + 3 O2 -> 4,4-Dimethyl-5alpha-cholesta-8,14,24-trien-3beta-ol + Formate + 4 H2O + 3 Nicotinamide adenine dinucleotide | cytosol | - | (CYB5 [GMM42315.1] and ERG11 [GMM40655.1] and MCR1 [GMM40900.1]) or (CBR1 [GMM39675.1] and CYB5 [GMM42315.1] and ERG11 [GMM40655.1]) | -
C 14 sterol reductase | 4,4-Dimethyl-5alpha-cholesta-8,14,24-trien-3beta-ol + H+ + Nicotinamide adenine dinucleotide phosphate - reduced -> 4,4-dimethylzymosterol + Nicotinamide adenine dinucleotide phosphate | cytosol | - | ERG24 [GMM42974.1] | -
C 4 sterol methyl oxidase  4 4 dimethylzymosterol | 4,4-dimethylzymosterol + 3 H+ + 3 Nicotinamide adenine dinucleotide phosphate - reduced + 3 O2 -> 4-Methylzymosterol intermediate 1 + 4 H2O + 3 Nicotinamide adenine dinucleotide phosphate | cytosol | - | ERG25 [GMM43326.1] | -
C 3 sterol dehydrogenase  4 methylzymosterol | 4-Methylzymosterol intermediate 1 + Nicotinamide adenine dinucleotide -> 4-Methylzymosterol intermediate 2 + CO2 + H+ + Nicotinamide adenine dinucleotide - reduced | cytosol | 5.3.3.1 | ERG26 [GMM42149.1] | -
C 3 sterol keto reductase  4 methylzymosterol | 4-Methylzymosterol intermediate 2 + H+ + Nicotinamide adenine dinucleotide phosphate - reduced -> 4-methylzymosterol + Nicotinamide adenine dinucleotide phosphate | cytosol | 1.1.1.270 | ERG27 [GMM41900.1] | -
C 4 sterol methyl oxidase  4 methylzymosterol | 4-methylzymosterol + 3 H+ + 3 Nicotinamide adenine dinucleotide phosphate - reduced + 3 O2 -> 4 H2O + 3 Nicotinamide adenine dinucleotide phosphate + Zymosterol intermediate 1 | cytosol | - | ERG25 [GMM43326.1] | -
C 3 sterol dehydrogenase  zymosterol | Nicotinamide adenine dinucleotide + Zymosterol intermediate 1 -> CO2 + H+ + Nicotinamide adenine dinucleotide - reduced + Zymosterol intermediate 2 | cytosol | 5.3.3.1 | ERG26 [GMM42149.1] | -
C 3 sterol keto reductase  zymosterol | H+ + Nicotinamide adenine dinucleotide phosphate - reduced + Zymosterol intermediate 2 -> Nicotinamide adenine dinucleotide phosphate + Zymosterol | cytosol | - | ERG27 [GMM41900.1] | -
Cholestenol delta isomerase  lumped reaction | S-Adenosyl-L-methionine + O2 + Zymosterol -> S-Adenosyl-L-homocysteine + Ergosta-5,7,22,24(28)-tetraen-3beta-ol + 2 H2O + H+ | cytosol | 5.3.3.5 | - | -
S adenosyl methionine delta 24 sterol c methyltransferase | S-Adenosyl-L-methionine + Zymosterol -> S-Adenosyl-L-homocysteine + Fecosterol + H+ | cytosol | 2.1.1.41 | ERG6 [GMM42164.1] | -
C 8 sterol isomerase | Fecosterol -> Episterol | cytosol | - | ERG2 [GMM39847.1] | -
C 5 sterol desaturase | Episterol + H+ + Nicotinamide adenine dinucleotide phosphate - reduced + O2 -> Ergosta-5,7,24(28)-trien-3beta-ol + 2 H2O + Nicotinamide adenine dinucleotide phosphate | cytosol | - | ERG3 [GMM41254.1] | -
C 22 sterol desaturase  NADP | Ergosta-5,7,24(28)-trien-3beta-ol + H+ + Nicotinamide adenine dinucleotide phosphate - reduced + O2 -> Ergosta-5,7,22,24(28)-tetraen-3beta-ol + 2 H2O + Nicotinamide adenine dinucleotide phosphate | cytosol | - | ERG5 [GMM40006.1] and NCP1 [GMM40877.1] | -
C 22 sterol desaturase  NAD | Ergosta-5,7,24(28)-trien-3beta-ol + H+ + Nicotinamide adenine dinucleotide - reduced + O2 -> Ergosta-5,7,22,24(28)-tetraen-3beta-ol + 2 H2O + Nicotinamide adenine dinucleotide | cytosol | - | (CBR1 [GMM39675.1] and CYB5 [GMM42315.1] and ERG5 [GMM40006.1]) or (CYB5 [GMM42315.1] and ERG5 [GMM40006.1] and MCR1 [GMM40900.1]) | -
Acyl CoAepisterol acyltransferase  yeast specific | 0.01 Episterol + 0.655 Hexadecenoyl-CoA (n-C16:1) + 0.01 Hexacosanoyl-CoA + 0.27 Octadecenoyl-CoA (n-C18:1CoA) + 0.02 Palmitoyl-CoA (n-C16:0) + 0.03 Stearoyl-CoA (n-C18:0) + 0.015 Tetradecanoyl-CoA (n-C14:0CoA) -> Coenzyme A + 0.01 Episterol ester | cytosol | - | ARE1 [GMM41159.1] | -
Episterol ester hydrolase  yeast specific | 0.01 Episterol ester + H2O -> 0.01 Episterol + H+ + 0.02 Hexadecanoate (n-C16:0) + 0.655 Hexadecenoate (n-C16:1) + 0.01 Hexacosanoate + 0.03 Octadecanoate (n-C18:0) + 0.27 Octadecenoate (n-C18:1) + 0.015 Tetradecanoate (n-C14:0) | cytosol | - | YEH1 [GMM40927.1] or TGL1 [GMM40268.1] | -
Acyl CoAfecosterol acyltransferase  yeast specific | 0.01 Fecosterol + 0.655 Hexadecenoyl-CoA (n-C16:1) + 0.01 Hexacosanoyl-CoA + 0.27 Octadecenoyl-CoA (n-C18:1CoA) + 0.02 Palmitoyl-CoA (n-C16:0) + 0.03 Stearoyl-CoA (n-C18:0) + 0.015 Tetradecanoyl-CoA (n-C14:0CoA) -> Coenzyme A + 0.01 Fecosterol ester | cytosol | - | ARE1 [GMM41159.1] | -
Fecosterol ester hydrolase  yeast specific | 0.01 Fecosterol ester + H2O -> 0.01 Fecosterol + H+ + 0.02 Hexadecanoate (n-C16:0) + 0.655 Hexadecenoate (n-C16:1) + 0.01 Hexacosanoate + 0.03 Octadecanoate (n-C18:0) + 0.27 Octadecenoate (n-C18:1) + 0.015 Tetradecanoate (n-C14:0) | cytosol | - | TGL1 [GMM40268.1] or YEH1 [GMM40927.1] | -
Acyl CoAzymosterol acyltransferase  yeast specific | 0.655 Hexadecenoyl-CoA (n-C16:1) + 0.01 Hexacosanoyl-CoA + 0.27 Octadecenoyl-CoA (n-C18:1CoA) + 0.02 Palmitoyl-CoA (n-C16:0) + 0.03 Stearoyl-CoA (n-C18:0) + 0.015 Tetradecanoyl-CoA (n-C14:0CoA) + 0.01 Zymosterol -> Coenzyme A + 0.01 Zymosterol ester | cytosol | - | ARE1 [GMM41159.1] | -
Zymosterol ester hydrolase  yeast specific | H2O + 0.01 Zymosterol ester -> H+ + 0.02 Hexadecanoate (n-C16:0) + 0.655 Hexadecenoate (n-C16:1) + 0.01 Hexacosanoate + 0.03 Octadecanoate (n-C18:0) + 0.27 Octadecenoate (n-C18:1) + 0.015 Tetradecanoate (n-C14:0) + 0.01 Zymosterol | cytosol | - | TGL1 [GMM40268.1] or YEH1 [GMM40927.1] | -
Squalene synthase | 2 Farnesyl diphosphate + H+ + Nicotinamide adenine dinucleotide phosphate - reduced -> Nicotinamide adenine dinucleotide phosphate + 2 Diphosphate + Squalene | cytosol | 2.5.1.21 | ERG9 [GMM41181.1] | -
Zymosterol ester hydrolase  yeast specific  extracellular | H2O + 0.01 Zymosterol ester -> H+ + 0.02 Hexadecanoate (n-C16:0) + 0.655 Hexadecenoate (n-C16:1) + 0.01 Hexacosanoate + 0.03 Octadecanoate (n-C18:0) + 0.27 Octadecenoate (n-C18:1) + 0.015 Tetradecanoate (n-C14:0) + 0.01 Zymosterol | extracellular space | - | YEH1 [GMM40927.1] | -
Acyl CoAergosterol acyltransferase  yeast specific | 0.01 Ergosterol + 0.655 Hexadecenoyl-CoA (n-C16:1) + 0.01 Hexacosanoyl-CoA + 0.27 Octadecenoyl-CoA (n-C18:1CoA) + 0.02 Palmitoyl-CoA (n-C16:0) + 0.03 Stearoyl-CoA (n-C18:0) + 0.015 Tetradecanoyl-CoA (n-C14:0CoA) -> Coenzyme A + 0.01 Ergosterol ester | cytosol | - | ARE1 [GMM41159.1] | -
Ergosterol ester hydrolase  yeast specific | 0.01 Ergosterol ester + H2O -> 0.01 Ergosterol + H+ + 0.02 Hexadecanoate (n-C16:0) + 0.655 Hexadecenoate (n-C16:1) + 0.01 Hexacosanoate + 0.03 Octadecanoate (n-C18:0) + 0.27 Octadecenoate (n-C18:1) + 0.015 Tetradecanoate (n-C14:0) | cytosol | - | TGL1 [GMM40268.1] or YEH1 [GMM40927.1] | -

Genes: ERG24, ERG5, NCP1, CBR1, CYB5, MCR1, ERG26, ERG27, ERG25, ERG3, ERG2, ARE1, YEH1, TGL1, ERG11, ERG7, ERG9, ERG6

Subsystem: Sterol Metabolism